One subsystem of AGORA2 Bacillus cereus ISP2954, a genome-scale metabolic model of Bacillus cereus ISP2954, version 2.01: 16 reactions and 29 genes.

1. ATP:erythritol 4-phosphotransferase
   ATP + Erythritol <=> ADP + D-Erythritol 4-phosphate  (cytosol)
   Genes: WP_000760011.1 or IGU_RS03405

2. D-Fructose 1-Phosphate D-Glyceraldehyde-3-Phosphate-Lyase, EC 4.1.2.13
   D-Fructose 1-phosphate <=> Dihydroxyacetone phosphate + D-Glyceraldehyde  (cytosol)
   Genes: IGU_RS29975

3. Triokinase, EC 2.7.1.28
   ATP + D-Glyceraldehyde => ADP + Glyceraldehyde 3-phosphate + H+  (cytosol)
   Genes: IGU_RS05405 or WP_000869581.1 or IGU_RS09665 or IGU_RS33225 or IGU_RS16130 or IGU_RS13375 or IGU_RS31015 or IGU_RS01980

4. Fructose-2, 6-Bisphosphate 2-Phosphatase, EC 3.1.3.46
   beta-D-fructofuranose 2,6-bisphosphate(4-) + H2O => D-Fructose 6-phosphate + phosphate  (cytosol)
   Genes: IGU_RS18525 or IGU_RS22450

5. ADP:D-fructose-6-phosphate 1-phosphotransferase
   ADP + D-Fructose 6-phosphate <=> AMP + D-Fructose 1,6-bisphosphate + H+  (cytosol)
   Genes: IGU_RS00835 or WP_001132870.1

6. ITP:D-fructose-6-phosphate 1-phosphotransferase
   D-Fructose 6-phosphate + ITP(3-) <=> D-Fructose 1,6-bisphosphate + H+ + IDP(3-)  (cytosol)
   Genes: IGU_RS00055 or WP_000148218.1 or IGU_RS00060

7. Mannose-6-Phosphate Isomerase, EC 5.3.1.8
   D-Mannose 6-phosphate <=> D-Fructose 6-phosphate  (cytosol)
   Genes: IGU_RS17360

8. UTP:D-Fructose-6-Phosphate 1-Phosphotransferase
   D-Fructose 6-phosphate + UTP => D-Fructose 1,6-bisphosphate + H+ + UDP  (cytosol)
   Genes: IGU_RS00055 or WP_000148218.1 or IGU_RS00060

9. Fucokinase, EC 2.7.1.52
   ATP + L-fucose => ADP + L-Fucose 1-phosphate + H+  (cytosol)
   Genes: WP_000640829.1 or IGU_RS20230

10. L-fucose:NAD+ 1-oxidoreductase
   L-fucose + NAD+ <=> L-Fucono-1,5-lactone + H+ + NADH  (cytosol)
   Genes: WP_016090563.1

11. mannose-1-phosphate guanylyltransferase, EC 2.7.7.13
   GTP + H+ + D-Mannose 1-phosphate => GDP-alpha-D-mannose(2-) + Diphosphate  (cytosol)
   Genes: IGU_RS23320 or IGU_RS23320

12. Phosphomannomutase, EC 5.4.2.8
   D-Mannose 1-phosphate <=> D-Mannose 6-phosphate  (cytosol)
   Genes: IGU_RS23320

13. salicylaldehyde:NAD+ oxidoreductase
   H2O + NAD+ + Salicylaldehyde <=> 2 H+ + NADH + Salicylic acid, o-Hydroxybenzoic acid  (cytosol)
   Genes: IGU_RS20635 or WP_000414843.1 or WP_000726549.1 or IGU_RS10275

14. xylose isomerase, EC 5.3.1.5
   D-glucose <=> D-Fructose  (cytosol)
   Genes: WP_000103658.1 or IGU_RS26480

15. Hexokinase (D-Fructose:ATP), EC 2.7.1.1, 2.7.1.4
   ATP + D-Fructose => ADP + D-Fructose 6-phosphate + H+  (cytosol)

16. UTP:D-Tagatose 6-phosphate 1-phosphotransferase
   D-Tagatose 6-phosphate + UTP <=> H+ + D-Tagatose 1,6-biphosphate + UDP  (cytosol)
   Genes: IGU_RS00060 or WP_000148218.1 or IGU_RS00055

Subsystem: Fructose and mannose metabolism